Nitrogen cycle - Rhizobium rosettiformans
KEGG pathway rros01310
Organism: Rhizobium rosettiformans (Prokaryotes > Bacteria > Alphaproteobacteria > Rhizobium)
Derived from the reference map by orthology, which does not show that the pathway is active here.
Only part of this genome's gene assignments is listed here.
Class: Pathway map

This map is essentially the same as map00910 Nitrogen metabolism, but an emphasis here is how chemical compounds are transformed as a biogeochemical cycle and how different microorganisms are involved in specific transformation processes represented by KEGG module M numbers. They include: nitrogen fixation of converting atmospheric nitrogen to ammonia by diazotrophs, such as Rhizobium and Klebsiella, nitrification or oxidation of ammonia to nitrite and nitrate by denitrifying bacteria, such as Nitrosospira, denitrification or reduction of nitrate ultimately to molecular nitrogen by denitrifying bacteria, such as Pseudomonas, dissimilatory nitrate reduction from nitrate to ammonia by many bacteria including Enterobacteria, and annamox or anaerobic ammonium oxidation for conversion of nitrite and ammonium ion directly to molecular nitrogen by certain Planctomycetota. In the nitrogen cycle, eukaryotes are involved only in the energy-consuming assimilatory nitrate reduction. More details of organism groups responsible for each transformation step can be viewed from Taxonomy mapping.

## Assimilatory nitrate reduction, nitrate => ammonia (module M00531, complete in this genome)
1) Nitrate => Nitrite. Nitrite + Acceptor + H2O <=> Nitrate + Reduced acceptor (R00798, EC 1.7.99.-). Catalysed by assimilatory nitrate reductase catalytic subunit: D4A92_06720.
2) Nitrite => Ammonia. Ammonia + 3 NAD+ + 2 H2O <=> Nitrite + 3 NADH + 3 H+ (R00787, EC 1.7.1.4). Catalysed by nitrite reductase [NAD(P)H] small subunit: nirD (D4A92_06725); nitrite reductase [NAD(P)H] large subunit: D4A92_06730. Alternatively: Ammonia + 3 NADP+ + 2 H2O <=> Nitrite + 3 NADPH + 3 H+ (R00789, EC 1.7.1.4). Catalysed by nitrite reductase [NAD(P)H] small subunit: nirD; nitrite reductase [NAD(P)H] large subunit: D4A92_06730.

## Modules complete in this genome
  Assimilatory nitrate reduction, nitrate => ammonia (M00531)
